2702.181 (emmamglass/Gardnerella_Pangenome): Porphyrin and chlorophyll metabolism
Organism: Gardnerella vaginalis
13 reactions and 14 genes.
The model file names no subsystems; reactions are grouped by the subsystem or pathway that their identifiers have in BiGG, VMH, KEGG or MetaCyc, so a group may be only a fragment of its pathway.
Gene identifiers with a prefix, such as cyj:Cyan7822_3999, appear to be sequence matches in KEGG and can belong to other species.

- Mg-Protoporphyrin IX 13-monomethyl ester + H2O + A <=> 13(1)-Hydroxy-Mg-protoporphyrin IX 13-monomethyl ester + AH2 in the cytosol. rxn11665, encoded by cyj:Cyan7822_3999.
- 13(1)-Hydroxy-Mg-protoporphyrin IX 13-monomethyl ester + A <=> 13(1)-Oxo-Mg-protoporphyrin IX 13-monomethyl ester + AH2 in the cytosol. rxn11666, encoded by cyj:Cyan7822_3999.
- 13(1)-Oxo-Mg-protoporphyrin IX 13-monomethyl ester + A <=> Divinylprotochlorophyllide + AH2 in the cytosol. rxn11667, encoded by cyj:Cyan7822_3999.
- L-Glutamate1-semialdehyde <=> 5-Aminolevulinate in the cytosol. (S)-4-Amino-5-oxopentanoate 4,5-aminomutase (EC 5.4.3.8), encoded by ckp:ckrop_1905.
- Cobalt-precorrin 5B + S-Adenosyl-L-methionine <=> Cobalt-precorrin 6 + S-Adenosyl-homocysteine + H+ in the cytosol. S-Adenosyl-L-Methionine:Cobalt-Precorrin-5B (C1)-Methyltransferase (EC 2.1.1.195), encoded by fpra:CG447_11805 or pth:PTH_0951.
- UroporphyrinogenIII + 2 S-Adenosyl-L-methionine <=> Precorrin 2 + 2 S-Adenosyl-homocysteine + H+ in the cytosol. Uroporphyrinogen Methyltransferase (EC 2.1.1.107), encoded by flm:MY04_1860.
- S-Adenosyl-L-methionine + Cobalt-precorrin 6B <=> Cobalt-precorrin 7 + S-Adenosyl-homocysteine + H+ in the cytosol. rxn07588 (EC 2.1.1.-, 2.1.1.132), encoded by lmh:LMHCC_1455.
- Adenosyl cobyrinate diamide + 4 H2O + 4 ATP + 4 L-Glutamine <=> Adenosylcobyric acid + 4 ADP + 4 Phosphate + 4 L-Glutamate + 4 H+ in the cytosol. adenosylcobyric acid synthase (glutamine-hydrolysing) (EC 6.3.5.10), encoded by dor:Desor_2793.
- tRNA-Glu + ATP + L-Glutamate <=> L-Glutamyl-tRNA-Glu + PPi + AMP + H+ in the cytosol. Glutamate--Trna Ligase (EC 6.1.1.17, 6.1.1.24), encoded by bast:BAST_1520 or gvh:HMPREF9231_0209.
- Mg + Protoporphyrin + H2O + ATP <=> Mg-protoporphyrin IX + ADP + Phosphate + 3 H+ in the cytosol. Magnesium-protoporphyrin IX chelatase (EC 6.6.1.1), encoded by mka:MK0192 or ssan:NX02_18490.
- Co2+ + Sirohydrochlorin <=> Cobalt-precorrin 2 + 2 H+ in the cytosol. Anaerobic Cobalt Chelatase (EC 4.99.1.3), encoded by kal:KALB_1452.
- alpha-Ribazole 5'-phosphate + H2O => alpha-Ribazole + Phosphate in the cytosol. alpha-ribazole 5-phosphate phosphatase (EC 3.1.3.73), encoded by cjk:jk0669.
- CoproporphyrinogenIII + 2 S-Adenosyl-L-methionine <=> ProtoporphyrinogenIX + 2 5'-Deoxyadenosine + 2 CO2 + 2 L-Methionine in the cytosol. Coproporphyrinogen-Iii:S-Adenosyl-L-Methionine Oxidoreductase(Decarboxylating) (EC 1.3.98.3, 1.3.99.22), encoded by sth:STH483.

Genes: bast:BAST_1520, gvh:HMPREF9231_0209, cyj:Cyan7822_3999, ckp:ckrop_1905, fpra:CG447_11805, pth:PTH_0951, dor:Desor_2793, mka:MK0192, ssan:NX02_18490, kal:KALB_1452, cjk:jk0669, flm:MY04_1860, lmh:LMHCC_1455, sth:STH483